Metabolic pathways - Streptococcus anginosus SA1 (part 3 of 4)
KEGG pathway sans01100
Organism: Streptococcus anginosus SA1 (Prokaryotes > Bacteria > Bacilli > Streptococcus)
Derived from the reference map by orthology, which does not show that the pathway is active here.

Further reactions
- L-Glutamate <=> N-Acetyl-L-glutamate. Acetyl-CoA + L-Glutamate <=> CoA + N-Acetyl-L-glutamate (R00259, EC 2.3.1.1). Catalysed by N-acetylglutamate synthase: DK43_01160.
- Anthraniloyl-CoA <=> 2-Methylquinolin-4-ol. Anthraniloyl-CoA + 2 Malonyl-CoA <=> 2-Methylquinolin-4-ol + 3 CO2 + 3 CoA (R12049, EC 2.3.1.-). Catalysed by acyl carrier protein: DK43_08745, DK43_09945.
- 2-Dehydropantoate <=> (R)-Pantoate. (R)-Pantoate + NADP+ <=> 2-Dehydropantoate + NADPH + H+ (R02472, EC 1.1.1.169). Catalysed by 2-dehydropantoate 2-reductase: DK43_02065, DK43_05825.
- 5,10-Methylenetetrahydrofolate <=> 5-Methyltetrahydrofolate. 5-Methyltetrahydrofolate + NAD+ <=> 5,10-Methylenetetrahydrofolate + NADH + H+ (R07168, EC 1.5.1.54). Catalysed by methylenetetrahydrofolate reductase (NADH): DK43_01655.
- Inosine <=> Hypoxanthine. Inosine + Orthophosphate <=> Hypoxanthine + alpha-D-Ribose 1-phosphate (R01863, EC 2.4.2.1). Catalysed by purine-nucleoside phosphorylase: DK43_03585; purine-nucleoside phosphorylase: DK43_03590.
- Thiamin monophosphate <=> Thiamine. Thiamin monophosphate + H2O <=> Thiamine + Orthophosphate (R02135, EC 3.1.3.100). Catalysed by ribosome biogenesis GTPase / thiamine phosphate phosphatase: DK43_01300.
- Thiamine <=> Thiamin diphosphate. ATP + Thiamine <=> AMP + Thiamin diphosphate (R00619, EC 2.7.6.2). Catalysed by thiamine pyrophosphokinase: DK43_01310.
- Coenzyme F420-0 <=> Coenzyme F420-1. Coenzyme F420-0 + GTP + L-Glutamate <=> Coenzyme F420-1 + GDP + Orthophosphate (R09399, EC 6.3.2.31). Catalysed by coenzyme F420-0:L-glutamate ligase / coenzyme F420-1:gamma-L-glutamate ligase: DK43_04880.
- Coenzyme F420-1 <=> Coenzyme F420. Coenzyme F420-1 + GTP + L-Glutamate <=> Coenzyme F420 + GDP + Orthophosphate (R09400, EC 6.3.2.34). Catalysed by coenzyme F420-0:L-glutamate ligase / coenzyme F420-1:gamma-L-glutamate ligase: DK43_04880.
- O-Phospho-L-homoserine <=> L-Threonine. O-Phospho-L-homoserine + H2O <=> L-Threonine + Orthophosphate (R01466, EC 4.2.3.1). Catalysed by threonine synthase: DK43_09590.
- L-Serine <=> Pyruvate. L-Serine <=> Pyruvate + Ammonia (R00220, EC 4.3.1.17). Catalysed by L-serine dehydratase: DK43_00240, DK43_00245.
- Decaprenol phosphate + UDP-N-acetyl-D-glucosamine <=> GlcNAc-pyrophosphoryldecaprenol. UDP-N-acetyl-D-glucosamine + Decaprenol phosphate <=> UMP + GlcNAc-pyrophosphoryldecaprenol (R12075, EC 2.7.8.35). Catalysed by UDP-GlcNAc:undecaprenyl-phosphate/decaprenyl-phosphate GlcNAc-1-phosphate transferase: DK43_08350.
- S-Adenosyl-L-methionine <=> S-Adenosyl-L-homocysteine. S-Adenosyl-L-methionine + DNA cytosine <=> S-Adenosyl-L-homocysteine + 5-Methylcytosine in DNA (R04858, EC 2.1.1.37). Catalysed by DNA (cytosine-5)-methyltransferase 1: DK43_04700.
- 1D-myo-Inositol 3-phosphate <=> myo-Inositol. 1D-myo-Inositol 3-phosphate + H2O <=> myo-Inositol + Orthophosphate (R01187, EC 3.1.3.25). Catalysed by myo-inositol-1(or 4)-monophosphatase: DK43_04500.
- Dihydrolipoylprotein <=> Lipoylprotein. Dihydrolipoylprotein + NAD+ <=> Lipoylprotein + NADH + H+ (R03815, EC 1.8.1.4). Catalysed by dihydrolipoyl dehydrogenase: DK43_05535.
- 1-Acyl-sn-glycerol 3-phosphate <=> Phosphatidate. Phosphatidate + CoA <=> 1-Acyl-sn-glycerol 3-phosphate + Acyl-CoA (R02241, EC 2.3.1.51). Catalysed by 1-acyl-sn-glycerol-3-phosphate acyltransferase: DK43_03260.
- (S)-1-Pyrroline-5-carboxylate <=> L-Proline. L-Proline + NAD+ <=> (S)-1-Pyrroline-5-carboxylate + NADH + H+ (R01248, EC 1.5.1.2). Catalysed by pyrroline-5-carboxylate reductase: DK43_06305.
- O-Phospho-L-serine <=> L-Serine. O-Phospho-L-serine + H2O <=> L-Serine + Orthophosphate (R00582, EC 3.1.3.3). Catalysed by phosphoserine phosphatase: DK43_06530.
- Prephenate <=> 3-(4-Hydroxyphenyl)pyruvate. Prephenate + NAD+ <=> 3-(4-Hydroxyphenyl)pyruvate + CO2 + NADH + H+ (R01728, EC 1.3.1.12). Catalysed by prephenate dehydrogenase: DK43_03640.
- alpha-D-Glucose 6-phosphate <=> D-Glucose 1-phosphate. D-Glucose 1-phosphate <=> alpha-D-Glucose 6-phosphate (R00959, EC 5.4.2.2). Catalysed by phosphoglucomutase: DK43_04230, DK43_04605.
- Phosphatidate <=> CDP-diacylglycerol. CTP + Phosphatidate <=> Diphosphate + CDP-diacylglycerol (R01799, EC 2.7.7.41). Catalysed by phosphatidate cytidylyltransferase: DK43_09015.
- L-Arogenate <=> L-Phenylalanine. L-Arogenate <=> L-Phenylalanine + H2O + CO2 (R00691, EC 4.2.1.51). Catalysed by prephenate dehydratase: DK43_03665.
- D-Ribose 5-phosphate <=> 5-Phospho-alpha-D-ribose 1-diphosphate. ATP + D-Ribose 5-phosphate <=> AMP + 5-Phospho-alpha-D-ribose 1-diphosphate (R01049, EC 2.7.6.1). Catalysed by ribose-phosphate pyrophosphokinase: DK43_04565, DK43_09965.
- 2-Oxoadipate <=> Glutaryl-CoA. 2-Oxoadipate + CoA + NAD+ <=> Glutaryl-CoA + CO2 + NADH + H+ (R01933, EC 1.2.1.-). Catalysed by dihydrolipoyl dehydrogenase: DK43_05535.
- Malonyl-[acyl-carrier protein] + Hexadecanoyl-[acp] <=> 3-Oxostearoyl-[acp]. Hexadecanoyl-[acp] + Malonyl-[acyl-carrier protein] <=> 3-Oxostearoyl-[acp] + Acyl-carrier protein + CO2 (R07762, EC 2.3.1.179). Catalysed by 3-oxoacyl-[acyl-carrier-protein] synthase II: DK43_08725.
- 3-Oxostearoyl-[acp] <=> (3R)-3-Hydroxyoctadecanoyl-[acyl-carrier protein]. 3-Oxostearoyl-[acp] + NADPH + H+ <=> (3R)-3-Hydroxyoctadecanoyl-[acyl-carrier protein] + NADP+ (R07763, EC 1.1.1.100). Catalysed by 3-oxoacyl-[acyl-carrier protein] reductase: fabG, DK43_08730.
- (3R)-3-Hydroxyoctadecanoyl-[acyl-carrier protein] <=> (2E)-Octadecenoyl-[acp]. (3R)-3-Hydroxyoctadecanoyl-[acyl-carrier protein] <=> (2E)-Octadecenoyl-[acp] + H2O (R07764, EC 2.3.1.-, 4.2.1.-). Catalysed by 3-hydroxyacyl-[acyl-carrier-protein] dehydratase: DK43_08715.
- (2E)-Octadecenoyl-[acp] <=> Octadecanoyl-[acyl-carrier protein]. (2E)-Octadecenoyl-[acp] + NADH + H+ <=> Octadecanoyl-[acyl-carrier protein] + NAD+ (R07765, EC 1.3.1.9). Catalysed by enoyl-[acyl-carrier protein] reductase II: DK43_08135, DK43_08740.
- Octanoic acid <=> [Lipoyl-carrier protein E2]-N6-octanoyl-L-lysine. ATP + Octanoic acid + Lipoyl-carrier protein E2 <=> [Lipoyl-carrier protein E2]-N6-octanoyl-L-lysine + AMP + Diphosphate (R12429, EC 6.3.1.20). Catalysed by lipoate---protein ligase: DK43_05540.
- CoA <=> Acyl-carrier protein. CoA + Apo-[acyl-carrier protein] <=> Adenosine 3',5'-bisphosphate + Acyl-carrier protein (R01625, EC 2.7.8.7). Catalysed by holo-[acyl-carrier protein] synthase: DK43_02315.
- Butanoyl-CoA <=> Acetoacetyl-CoA. Butanoyl-CoA + Acetoacetate <=> Butanoic acid + Acetoacetyl-CoA (R01365, EC 2.8.3.9). Catalysed by acetate CoA/acetoacetate CoA-transferase alpha subunit: DK43_05440; acetate CoA/acetoacetate CoA-transferase beta subunit: DK43_05445.
- Acetoacetyl-CoA <=> Acetoacetate. Acetoacetyl-CoA + Acetate <=> Acetoacetate + Acetyl-CoA (R01359, EC 2.8.3.8). Catalysed by acetate CoA/acetoacetate CoA-transferase alpha subunit: DK43_05440; acetate CoA/acetoacetate CoA-transferase beta subunit: DK43_05445.
- Acetoacetyl-CoA <=> (S)-3-Hydroxybutanoyl-CoA. (S)-3-Hydroxybutanoyl-CoA + NADP+ <=> Acetoacetyl-CoA + NADPH + H+ (R01976, EC 1.1.1.157). Catalysed by 3-hydroxybutyryl-CoA dehydrogenase: DK43_05425.
- Propanoyl-CoA <=> Propanoyl phosphate. Propanoyl-CoA + Orthophosphate <=> Propanoyl phosphate + CoA (R00921, EC 2.3.1.8). Catalysed by phosphate acetyltransferase: eutD.
- L-Glutamate <=> L-Glutamine. L-Glutamine + H2O <=> L-Glutamate + Ammonia (R00256, EC 6.3.5.5). Catalysed by carbamoyl-phosphate synthase large subunit: DK43_06120; carbamoyl-phosphate synthase small subunit: DK43_06125.
- L-Glutamate <=> D-Glutamate (R00260, EC 5.1.1.3). Catalysed by glutamate racemase: DK43_02830.
- Pyridoxine <=> Pyridoxine phosphate. ATP + Pyridoxine <=> ADP + Pyridoxine phosphate (R01909, EC 2.7.1.35). Catalysed by pyridoxine kinase: DK43_02155.
- Ammonia <=> Carbamoyl phosphate. ATP + Ammonia + HCO3- <=> ADP + Carbamoyl phosphate + H2O (R00150, EC 2.7.2.2). Catalysed by carbamate kinase: DK43_07380.
- Pyruvate <=> Acetyl phosphate. Pyruvate + Orthophosphate + Oxygen <=> Acetyl phosphate + Hydrogen peroxide + CO2 (R00207, EC 1.2.3.3). Catalysed by pyruvate oxidase: DK43_01595.
- Acetyl phosphate <=> Acetate. Acetyl phosphate + H2O <=> Acetate + Orthophosphate (R00317, EC 3.6.1.7). Catalysed by acylphosphatase: DK43_02800.
- Pyruvate <=> Acetyl-CoA. Pyruvate + CoA + NAD+ <=> Acetyl-CoA + CO2 + NADH + H+ (R00209, EC 1.2.1.104). Catalysed by pyruvate dehydrogenase E1 component subunit alpha: DK43_05520; pyruvate dehydrogenase E1 component subunit beta: DK43_05525; dihydrolipoyl dehydrogenase: DK43_05535; pyruvate dehydrogenase E2 component (dihydrolipoyllysine-residue acetyltransferase): DK43_05530.
- Pyruvate <=> Acetyl-CoA. Acetyl-CoA + Formate <=> CoA + Pyruvate (R00212, EC 2.3.1.54). Catalysed by formate C-acetyltransferase: DK43_09260.
- Pyruvate <=> (S)-Lactate. (S)-Lactate + NAD+ <=> Pyruvate + NADH + H+ (R00703, EC 1.1.1.27). Catalysed by L-lactate dehydrogenase: DK43_03650, DK43_05400.
- Pyruvate <=> L-Cysteine. L-Cysteine + H2O <=> Hydrogen sulfide + Pyruvate + Ammonia (R00782, EC 4.4.1.13). Catalysed by cysteine-S-conjugate beta-lyase: DK43_07850.
- L-Cystine <=> Thiocysteine. L-Cystine + H2O <=> Pyruvate + Ammonia + Thiocysteine (R02408, EC 4.4.1.13). Catalysed by cysteine-S-conjugate beta-lyase: DK43_07850.
- D-Alanine <=> D-Alanyl-D-alanine. ATP + 2 D-Alanine <=> ADP + Orthophosphate + D-Alanyl-D-alanine (R01150, EC 6.3.2.4). Catalysed by D-alanine-D-alanine ligase: DK43_03095.
- D-Alanine <=> O-D-Alanyl-poly(ribitol phosphate). ATP + D-Alanine + Poly(ribitol phosphate) <=> AMP + Diphosphate + O-D-Alanyl-poly(ribitol phosphate) (R02718, EC 6.1.1.13). Catalysed by D-alanine--poly(phosphoribitol) ligase subunit 1: DK43_00370; D-alanine--poly(phosphoribitol) ligase subunit 2: DK43_00380.
- L-Cysteine + [Enzyme]-cysteine <=> [Enzyme]-S-sulfanylcysteine. [Enzyme]-cysteine + L-Cysteine <=> [Enzyme]-S-sulfanylcysteine + L-Alanine (R07460, EC 2.8.1.7). Catalysed by cysteine desulfurase: DK43_04560, DK43_06385.
- Phosphoenolpyruvate <=> Pyruvate. Nucleoside triphosphate + Pyruvate <=> NDP + Phosphoenolpyruvate (R02320, EC 2.7.1.40). Catalysed by pyruvate kinase: DK43_04415.
- 2-Oxoglutarate <=> Succinyl-CoA. 2-Oxoglutarate + CoA + NAD+ <=> Succinyl-CoA + CO2 + NADH + H+ (R08549, EC 1.2.1.105). Catalysed by dihydrolipoyl dehydrogenase: DK43_05535.
- 5'-Methylthioadenosine <=> 5'-S-Methyl-5'-thioinosine. 5'-Methylthioadenosine + H2O <=> 5'-S-Methyl-5'-thioinosine + Ammonia (R09660, EC 3.5.4.31). Catalysed by 5-methylthioadenosine/S-adenosylhomocysteine deaminase: DK43_01495.
- GTP <=> Guanosine 3'-diphosphate 5'-triphosphate. ATP + GTP <=> AMP + Guanosine 3'-diphosphate 5'-triphosphate (R00429, EC 2.7.6.5). Catalysed by GTP diphosphokinase / guanosine-3',5'-bis(diphosphate) 3'-diphosphatase: DK43_08840; GTP pyrophosphokinase: DK43_04575.
- Guanosine 3',5'-bis(diphosphate) <=> GDP. Guanosine 3',5'-bis(diphosphate) + H2O <=> GDP + Diphosphate (R00336, EC 3.1.7.2). Catalysed by GTP diphosphokinase / guanosine-3',5'-bis(diphosphate) 3'-diphosphatase: DK43_08840.
- GDP <=> GTP. GTP + Pyruvate <=> GDP + Phosphoenolpyruvate (R00430, EC 2.7.1.40). Catalysed by pyruvate kinase: DK43_04415.
- Guanine <=> GMP. GMP + Diphosphate <=> Guanine + 5-Phospho-alpha-D-ribose 1-diphosphate (R01229, EC 2.4.2.22, 2.4.2.8). Catalysed by hypoxanthine phosphoribosyltransferase: DK43_00035; xanthine phosphoribosyltransferase: DK43_05640.
- Xanthine <=> Xanthosine 5'-phosphate. Xanthosine 5'-phosphate + Diphosphate <=> Xanthine + 5-Phospho-alpha-D-ribose 1-diphosphate (R02142, EC 2.4.2.22, 2.4.2.8). Catalysed by hypoxanthine phosphoribosyltransferase: DK43_00035; xanthine phosphoribosyltransferase: DK43_05640.
- Xanthosine <=> Xanthine. Xanthosine + Orthophosphate <=> Xanthine + alpha-D-Ribose 1-phosphate (R02297, EC 2.4.2.1). Catalysed by purine-nucleoside phosphorylase: DK43_03585; purine-nucleoside phosphorylase: DK43_03590.
- dGTP <=> dGMP. dGTP + H2O <=> dGMP + Diphosphate (R01855, EC 3.6.1.-). Catalysed by XTP/dITP diphosphohydrolase: DK43_02835.
- Deoxyguanosine <=> Guanine. Deoxyguanosine + Orthophosphate <=> Guanine + 2-Deoxy-D-ribose 1-phosphate (R01969, EC 2.4.2.1). Catalysed by purine-nucleoside phosphorylase: DK43_03585; purine-nucleoside phosphorylase: DK43_03590.
- GTP <=> dGTP. GTP + Formate <=> dGTP + CO2 + H2O (R11633, EC 1.1.98.6). Catalysed by ribonucleoside-triphosphate reductase (formate): DK43_00765.
- Dihydrofolate <=> Folate. Dihydrofolate + NAD+ <=> Folate + NADH + H+ (R02235, EC 1.5.1.3). Catalysed by dihydrofolate reductase: DK43_06265.
- Folate <=> Tetrahydrofolate. Tetrahydrofolate + 2 NAD+ <=> Folate + 2 NADH + 2 H+ (R00937, EC 1.5.1.3). Catalysed by dihydrofolate reductase: DK43_06265.
- Folinic acid <=> 5,10-Methenyltetrahydrofolate. ATP + Folinic acid + H+ <=> ADP + Orthophosphate + 5,10-Methenyltetrahydrofolate (R02301, EC 6.3.3.2). Catalysed by 5-formyltetrahydrofolate cyclo-ligase: DK43_09210.
- Tetrahydrofolate <=> 10-Formyltetrahydrofolate. L-Methionyl-tRNA + 10-Formyltetrahydrofolate <=> Tetrahydrofolate + N-Formylmethionyl-tRNA (R03940, EC 2.1.2.9). Catalysed by methionyl-tRNA formyltransferase: DK43_08205.
- Tetrahydrofolate <=> 5,10-Methenyltetrahydrofolate. 5'-Phosphoribosylglycinamide + 5,10-Methenyltetrahydrofolate + H2O <=> 5'-Phosphoribosyl-N-formylglycinamide + Tetrahydrofolate (R04326, EC 2.1.2.2). Catalysed by phosphoribosylglycinamide formyltransferase 1: DK43_09920.
- Folate <=> Tetrahydrofolate. Tetrahydrofolate + 2 NADP+ <=> Folate + 2 NADPH + 2 H+ (R00940, EC 1.5.1.3). Catalysed by dihydrofolate reductase: DK43_06265.
- Dihydrofolate <=> Folate. Dihydrofolate + NADP+ <=> Folate + NADPH + H+ (R02236, EC 1.5.1.3). Catalysed by dihydrofolate reductase: DK43_06265.
- P1,P4-Bis(5'-adenosyl)tetraphosphate <=> ADP. P1,P4-Bis(5'-adenosyl)tetraphosphate + H2O <=> 2 ADP (R00125, EC 3.6.1.41). Catalysed by bis(5'-nucleosyl)-tetraphosphatase (symmetrical): DK43_02425.
- Adenosine <=> Adenine. Adenosine + Orthophosphate <=> Adenine + alpha-D-Ribose 1-phosphate (R01561, EC 2.4.2.1). Catalysed by purine-nucleoside phosphorylase: DK43_03585; purine-nucleoside phosphorylase: DK43_03590.
- AMP <=> Adenine. AMP + Diphosphate <=> Adenine + 5-Phospho-alpha-D-ribose 1-diphosphate (R00190, EC 2.4.2.7). Catalysed by adenine phosphoribosyltransferase: DK43_06920.
- dATP <=> dADP. dATP + Pyruvate <=> dADP + Phosphoenolpyruvate (R01138, EC 2.7.1.40). Catalysed by pyruvate kinase: DK43_04415.
- dADP <=> dAMP. ATP + dAMP <=> ADP + dADP (R01547, EC 2.7.4.3). Catalysed by adenylate kinase: DK43_01090.
- Deoxyadenosine <=> Adenine. Deoxyadenosine + Orthophosphate <=> Adenine + 2-Deoxy-D-ribose 1-phosphate (R02557, EC 2.4.2.1). Catalysed by purine-nucleoside phosphorylase: DK43_03585; purine-nucleoside phosphorylase: DK43_03590.
- ATP <=> dATP. ATP + Formate <=> dATP + CO2 + H2O (R11634, EC 1.1.98.6). Catalysed by ribonucleoside-triphosphate reductase (formate): DK43_00765.
- L-Methionine <=> L-Methionine S-oxide. L-Methionine + Thioredoxin disulfide + H2O <=> L-Methionine S-oxide + Thioredoxin (R02025, EC 1.8.4.14). Catalysed by L-methionine (R)-S-oxide reductase: DK43_04965.
- 1-(5'-Phosphoribosyl)-5-amino-4-imidazolecarboxamide <=> 5-Amino-4-imidazolecarboxyamide. 1-(5'-Phosphoribosyl)-5-amino-4-imidazolecarboxamide + Diphosphate <=> 5-Amino-4-imidazolecarboxyamide + 5-Phospho-alpha-D-ribose 1-diphosphate (R04378, EC 2.4.2.7). Catalysed by adenine phosphoribosyltransferase: DK43_06920.
- Hypoxanthine <=> Deoxyinosine. Deoxyinosine + Orthophosphate <=> Hypoxanthine + 2-Deoxy-D-ribose 1-phosphate (R02748, EC 2.4.2.1). Catalysed by purine-nucleoside phosphorylase: DK43_03585; purine-nucleoside phosphorylase: DK43_03590.
- IMP <=> Hypoxanthine. IMP + Diphosphate <=> Hypoxanthine + 5-Phospho-alpha-D-ribose 1-diphosphate (R01132, EC 2.4.2.8). Catalysed by hypoxanthine phosphoribosyltransferase: DK43_00035.
- IMP <=> GMP. IMP + Ammonia + NADP+ <=> GMP + NADPH + H+ (R01134, EC 1.7.1.7). Catalysed by GMP reductase: DK43_05645.
- Dimethylallyl diphosphate <=> tRNA containing 6-isopentenyladenosine. Dimethylallyl diphosphate + tRNA adenine <=> Diphosphate + tRNA containing 6-isopentenyladenosine (R01122, EC 2.5.1.75). Catalysed by tRNA dimethylallyltransferase: DK43_04345.
- 3-Methyl-2-oxobutanoic acid <=> L-Valine. L-Valine + Pyruvate <=> 3-Methyl-2-oxobutanoic acid + L-Alanine (R01215, EC 2.6.1.66). Catalysed by alanine-synthesizing transaminase: DK43_02360.
- 2-Oxobutanoate <=> Propanoyl-CoA. 2-Oxobutanoate + CoA <=> Propanoyl-CoA + Formate (R06987, EC 2.3.1.54). Catalysed by formate C-acetyltransferase: DK43_09260.
- D-Fructose <=> D-Fructose 6-phosphate. ATP + D-Fructose <=> ADP + D-Fructose 6-phosphate (R00760, EC 2.7.1.4). Catalysed by fructokinase: DK43_02240.
- D-Fructose 1-phosphate <=> Glycerone phosphate. D-Fructose 1-phosphate <=> Glycerone phosphate + D-Glyceraldehyde (R02568, EC 4.1.2.13). Catalysed by fructose-bisphosphate aldolase, class II: DK43_08445.
- D-Fructose 1-phosphate <=> D-Fructose 1,6-bisphosphate. ATP + D-Fructose 1-phosphate <=> ADP + D-Fructose 1,6-bisphosphate (R13203, EC 2.7.1.56). Catalysed by 1-phosphofructokinase: DK43_04250.
- D-Mannose <=> D-Mannose 6-phosphate. Protein N(pi)-phospho-L-histidine + D-Mannose <=> Protein histidine + D-Mannose 6-phosphate (R02630, EC 2.7.1.191). Catalysed by mannose PTS system EIIA component: DK43_09765; mannose PTS system EIIAB component: DK43_08670; mannose PTS system EIIC component: DK43_08675, DK43_08930, DK43_09775; mannose PTS system EIID component: DK43_08680, DK43_09770.
- D-Fructose <=> D-Fructose 1-phosphate. Protein N(pi)-phospho-L-histidine + D-Fructose <=> Protein histidine + D-Fructose 1-phosphate (R03232, EC 2.7.1.202). Catalysed by fructose PTS system EIIBC or EIIC component: DK43_04255.
- alpha-D-Glucose <=> beta-D-Glucose (R01602, EC 5.1.3.3). Catalysed by aldose 1-epimerase: DK43_09750.
- beta-D-Glucose <=> beta-D-Glucose 6-phosphate. ATP + beta-D-Glucose <=> ADP + beta-D-Glucose 6-phosphate (R01600, EC 2.7.1.2). Catalysed by glucokinase: DK43_05065.
- CMP <=> Cytidine. CMP + H2O <=> Cytidine + Orthophosphate (R00511, EC 3.1.3.-). Catalysed by pyrimidine 5'-nucleotidase: DK43_00350.
- Cytidine <=> Uridine. Cytidine + H2O <=> Uridine + Ammonia (R01878, EC 3.5.4.5). Catalysed by cytidine deaminase: DK43_05200, DK43_08140.
- Cytidine <=> Cytosine. Cytidine + Orthophosphate <=> Cytosine + alpha-D-Ribose 1-phosphate (R02296, EC 2.4.2.2). Catalysed by pyrimidine-nucleoside phosphorylase: deoA.
- CMP <=> Cytidine. ATP + Cytidine <=> ADP + CMP (R00513, EC 2.7.1.48). Catalysed by uridine kinase: DK43_06465.
- CMP <=> Cytidine. UTP + Cytidine <=> UDP + CMP (R00516). Catalysed by uridine kinase: DK43_06465.
- CMP <=> Cytidine. GTP + Cytidine <=> GDP + CMP (R00517, EC 2.7.1.48). Catalysed by uridine kinase: DK43_06465.
- CMP <=> Cytidine. dATP + Cytidine <=> dADP + CMP (R01548). Catalysed by uridine kinase: DK43_06465.
- CMP <=> Cytidine. dGTP + Cytidine <=> dGDP + CMP (R02091). Catalysed by uridine kinase: DK43_06465.
- CMP <=> Cytidine. dCTP + Cytidine <=> dCDP + CMP (R02371). Catalysed by uridine kinase: DK43_06465.
- CMP <=> Cytidine. dUTP + Cytidine <=> dUDP + CMP (R02372). Catalysed by uridine kinase: DK43_06465.
- CDP <=> CMP. ATP + CMP <=> ADP + CDP (R00512, EC 2.7.4.25). Catalysed by CMP/dCMP kinase: DK43_06505.
- dUDP <=> dUMP. ATP + dUMP <=> ADP + dUDP (R02098, EC 2.7.4.9). Catalysed by dTMP kinase: DK43_07790.
- dUMP <=> dCMP. dCMP + H2O <=> dUMP + Ammonia (R01663, EC 3.5.4.12). Catalysed by dCMP deaminase: DK43_05320.
- dUTP <=> UTP. UTP + Formate <=> dUTP + CO2 + H2O (R11635, EC 1.1.98.6). Catalysed by ribonucleoside-triphosphate reductase (formate): DK43_00765.
- CTP <=> dCTP. CTP + Formate <=> dCTP + CO2 + H2O (R11636, EC 1.1.98.6). Catalysed by ribonucleoside-triphosphate reductase (formate): DK43_00765.
- L-Serine <=> Dehydroalanine. L-Serine <=> Dehydroalanine + H2O (R00590, EC 4.3.1.17). Catalysed by L-serine dehydratase: DK43_00240, DK43_00245.
- L-Serine <=> 5,10-Methylenetetrahydromethanopterin. L-Serine + 5,6,7,8-Tetrahydromethanopterin <=> 5,10-Methylenetetrahydromethanopterin + Glycine + H2O (R09099, EC 2.1.2.1). Catalysed by glycine hydroxymethyltransferase: glyA.
- Hydroxyproline <=> L-1-Pyrroline-3-hydroxy-5-carboxylate. Hydroxyproline + NAD+ <=> L-1-Pyrroline-3-hydroxy-5-carboxylate + NADH + H+ (R03291, EC 1.5.1.2). Catalysed by pyrroline-5-carboxylate reductase: DK43_06305.
- Hydroxyproline <=> L-1-Pyrroline-3-hydroxy-5-carboxylate. Hydroxyproline + NADP+ <=> L-1-Pyrroline-3-hydroxy-5-carboxylate + NADPH + H+ (R03293, EC 1.5.1.2). Catalysed by pyrroline-5-carboxylate reductase: DK43_06305.
- alpha-D-Ribose 1-phosphate <=> D-Ribose 5-phosphate (R01057, EC 5.4.2.2). Catalysed by phosphoglucomutase: DK43_04230, DK43_04605.
- UMP <=> Uridine. UMP + H2O <=> Uridine + Orthophosphate (R00963, EC 3.1.3.-). Catalysed by pyrimidine 5'-nucleotidase: DK43_00350.
- UMP <=> Uracil. UMP + Diphosphate <=> Uracil + 5-Phospho-alpha-D-ribose 1-diphosphate (R00966, EC 2.4.2.9). Catalysed by uracil phosphoribosyltransferase: DK43_07840; pyrimidine operon attenuation protein / uracil phosphoribosyltransferase: DK43_06140.
- UMP <=> Uridine. UTP + Uridine <=> UDP + UMP (R00967). Catalysed by uridine kinase: DK43_06465.
- UMP <=> Uridine. GTP + Uridine <=> GDP + UMP (R00968, EC 2.7.1.48). Catalysed by uridine kinase: DK43_06465.
- UMP <=> Uridine. ITP + Uridine <=> IDP + UMP (R00970). Catalysed by uridine kinase: DK43_06465.
- UMP <=> Uridine. dGTP + Uridine <=> dGDP + UMP (R01880). Catalysed by uridine kinase: DK43_06465.
- UMP <=> Uridine. dTTP + Uridine <=> dTDP + UMP (R02097). Catalysed by uridine kinase: DK43_06465.
- UMP <=> Uridine. dCTP + Uridine <=> dCDP + UMP (R02327). Catalysed by uridine kinase: DK43_06465.
- UMP <=> Uridine. dUTP + Uridine <=> dUDP + UMP (R02332). Catalysed by uridine kinase: DK43_06465.
- Thiamin diphosphate <=> Thiamin monophosphate. Thiamin diphosphate + H2O <=> Thiamin monophosphate + Orthophosphate (R00615, EC 3.6.1.-). Catalysed by ribosome biogenesis GTPase / thiamine phosphate phosphatase: DK43_01300.
- Thiamin diphosphate <=> Thiamin triphosphate. Thiamin diphosphate + ADP <=> Thiamin triphosphate + AMP (R11319, EC 2.7.4.3). Catalysed by adenylate kinase: DK43_01090.
- Inositol 1-phosphate <=> myo-Inositol. Inositol 1-phosphate + H2O <=> myo-Inositol + Orthophosphate (R01185, EC 3.1.3.25). Catalysed by myo-inositol-1(or 4)-monophosphatase: DK43_04500.
- UDP-N-acetylmuramoyl-L-alanyl-gamma-D-glutamyl-meso-2,6-diaminopimelate <=> UDP-N-acetylmuramoyl-L-alanyl-D-glutamyl-6-carboxy-L-lysyl-D-alanyl-D-alanine. ATP + UDP-N-acetylmuramoyl-L-alanyl-gamma-D-glutamyl-meso-2,6-diaminopimelate + D-Alanyl-D-alanine <=> ADP + Orthophosphate + UDP-N-acetylmuramoyl-L-alanyl-D-glutamyl-6-carboxy-L-lysyl-D-alanyl-D-alanine (R04617, EC 6.3.2.10). Catalysed by UDP-N-acetylmuramoyl-tripeptide--D-alanyl-D-alanine ligase: DK43_03100.
- UDP-N-acetylmuramoyl-L-alanyl-D-glutamyl-6-carboxy-L-lysyl-D-alanyl-D-alanine <=> Undecaprenyl-diphospho-N-acetylmuramoyl-L-alanyl-D-glutamyl-meso-2,6-diaminopimeloyl-D-alanyl-D-alanine. UDP-N-acetylmuramoyl-L-alanyl-D-glutamyl-6-carboxy-L-lysyl-D-alanyl-D-alanine + di-trans,poly-cis-Undecaprenyl phosphate <=> UMP + Undecaprenyl-diphospho-N-acetylmuramoyl-L-alanyl-D-glutamyl-meso-2,6-diaminopimeloyl-D-alanyl-D-alanine (R05630, EC 2.7.8.13). Catalysed by phospho-N-acetylmuramoyl-pentapeptide-transferase: DK43_08470.
- Undecaprenyl-diphospho-N-acetylmuramoyl-L-alanyl-D-glutamyl-meso-2,6-diaminopimeloyl-D-alanyl-D-alanine <=> Undecaprenyl-diphospho-N-acetylmuramoyl-(N-acetylglucosamine)-L-alanyl-D-glutamyl-meso-2,6-diaminopimeloyl-D-alanyl-D-alanine. Undecaprenyl-diphospho-N-acetylmuramoyl-L-alanyl-D-glutamyl-meso-2,6-diaminopimeloyl-D-alanyl-D-alanine + UDP-N-acetyl-alpha-D-glucosamine <=> Undecaprenyl-diphospho-N-acetylmuramoyl-(N-acetylglucosamine)-L-alanyl-D-glutamyl-meso-2,6-diaminopimeloyl-D-alanyl-D-alanine + UDP (R05032, EC 2.4.1.227). Catalysed by UDP-N-acetylglucosamine--N-acetylmuramyl-(pentapeptide) pyrophosphoryl-undecaprenol N-acetylglucosamine transferase: DK43_07985.
- Sucrose <=> D-Glucose + D-Fructose. Sucrose + H2O <=> D-Fructose + D-Glucose (R00801, EC 3.2.1.26). Catalysed by beta-fructofuranosidase: DK43_02230.
- alpha,alpha'-Trehalose 6-phosphate <=> D-Glucose. H2O + alpha,alpha'-Trehalose 6-phosphate <=> D-Glucose + D-Glucose 6-phosphate (R00837, EC 3.2.1.93). Catalysed by trehalose-6-phosphate hydrolase: DK43_07900.
- O-Succinyl-L-homoserine <=> 2-Oxobutanoate. O-Succinyl-L-homoserine + H2O <=> 2-Oxobutanoate + Succinate + Ammonia (R00999, EC 2.5.1.48). Catalysed by cystathionine gamma-synthase: DK43_07855.
- O-Succinyl-L-homoserine <=> L-Homocysteine. O-Succinyl-L-homoserine + Hydrogen sulfide <=> L-Homocysteine + Succinate (R01288, EC 2.5.1.48). Catalysed by cystathionine gamma-synthase: DK43_07855.
- Nicotinate D-ribonucleotide <=> Nicotinate. Nicotinate D-ribonucleotide + Diphosphate + ADP + Orthophosphate <=> Nicotinate + 5-Phospho-alpha-D-ribose 1-diphosphate + ATP + H2O + H+ (R01724, EC 6.3.4.21). Catalysed by nicotinate phosphoribosyltransferase: DK43_08290.
- Nicotinate D-ribonucleoside <=> Nicotinate. Nicotinate D-ribonucleoside + Orthophosphate <=> Nicotinate + alpha-D-Ribose 1-phosphate + H+ (R02295, EC 2.4.2.1). Catalysed by purine-nucleoside phosphorylase: DK43_03585; purine-nucleoside phosphorylase: DK43_03590.
- NAD+ <=> NADP+. ATP + NAD+ <=> ADP + NADP+ (R00104, EC 2.7.1.23). Catalysed by NAD+ kinase: DK43_04580.
- NAD+ <=> Nicotinamide. NAD+ + Histone N6-acetyl-L-lysine + H2O <=> Nicotinamide + Histone-L-lysine + O-Acetyl-ADP-ribose + H+ (R10633, EC 2.3.1.286). Catalysed by NAD-dependent protein deacetylase/lipoamidase: DK43_05295.
- NAD+ <=> Nicotinamide. NAD+ + Protein N6-acetyl-L-lysine + H2O <=> Nicotinamide + Protein lysine + O-Acetyl-ADP-ribose + H+ (R10634, EC 2.3.1.286). Catalysed by NAD-dependent protein deacetylase/lipoamidase: DK43_05295.
- dGDP <=> dGTP. dGTP + Pyruvate <=> dGDP + Phosphoenolpyruvate (R01858, EC 2.7.1.40). Catalysed by pyruvate kinase: DK43_04415.
- dGDP <=> dGMP. ATP + dGMP <=> ADP + dGDP (R02090, EC 2.7.4.8). Catalysed by guanylate kinase: DK43_08220.
- dCDP <=> dCMP. ATP + dCMP <=> ADP + dCDP (R01665, EC 2.7.4.25). Catalysed by CMP/dCMP kinase: DK43_06505.
- L-Alanine <=> Pyruvate. L-Alanine + NAD+ + H2O <=> Pyruvate + Ammonia + NADH + H+ (R00396, EC 1.4.1.1). Catalysed by alanine dehydrogenase: DK43_06025.
- L-Alanine <=> D-Alanine (R00401, EC 5.1.1.1). Catalysed by alanine racemase: DK43_02320.
- L-Citrulline <=> L-Arginine. L-Arginine + H2O <=> L-Citrulline + Ammonia (R00552, EC 3.5.3.6). Catalysed by arginine deiminase: DK43_07390.
- Pyridoxamine phosphate <=> Pyridoxamine. ATP + Pyridoxamine <=> ADP + Pyridoxamine phosphate (R02493, EC 2.7.1.35). Catalysed by pyridoxine kinase: DK43_02155.
- O-Phospho-L-serine <=> L-Cysteine. O-Phospho-L-serine + Hydrogen sulfide <=> L-Cysteine + Orthophosphate (R07274, EC 2.5.1.47). Catalysed by cysteine synthase: DK43_08085.
- Thymine <=> Thymidine. Thymidine + Orthophosphate <=> Thymine + 2-Deoxy-D-ribose 1-phosphate (R01570, EC 2.4.2.2). Catalysed by pyrimidine-nucleoside phosphorylase: deoA.
- Thymidine <=> dTMP. ATP + Thymidine <=> ADP + dTMP (R01567, EC 2.7.1.21). Catalysed by thymidine kinase: DK43_05620.
- Thymidine <=> dTMP. dTMP + H2O <=> Thymidine + Orthophosphate (R01569, EC 3.1.3.-). Catalysed by pyrimidine 5'-nucleotidase: DK43_00350.
